357244.4 (emmamglass/PATHGENN): Valine, leucine and isoleucine degradation
Organism: Orientia tsutsugamushi str. Boryong
4 reactions and 4 genes.
The model file names no subsystems; reactions are grouped by the subsystem or pathway that their identifiers have in BiGG, VMH, KEGG or MetaCyc, so a group may be only a fragment of its pathway.
Identifiers like ots:OTBS_0394 are KEGG genes, often of other species, which seem to stand in for this genome's matching genes.

- L-Valine + 2-Oxoglutarate <-> 3-Methyl-2-oxobutanoate + L-Glutamate in the cytosol. Valine Transaminase (EC 2.6.1.42, 2.6.1.6), encoded by ots:OTBS_0394.
- L-Isoleucine + 2-Oxoglutarate <-> 3MOP + L-Glutamate in the cytosol. Isoleucine Transaminase (EC 2.6.1.42), encoded by ots:OTBS_0394.
- L-Leucine + 2-Oxoglutarate <-> 4MOP + L-Glutamate in the cytosol. BRANCHED-CHAINAMINOTRANSFERLEU-RXN (EC 2.6.1.42, 2.6.1.6, 2.6.1.67), encoded by ots:OTBS_0394.
- Propionyl-CoA + ATP + H2CO3 -> D-methylmalonyl-CoA + ADP + Phosphate + H+ in the cytosol. Propionyl-Coa Carboxylase (EC 6.4.1.3), encoded by rmc:RMONA_04460 or rbt:NOVO_07490 or rpr:RP619.